One subsystem of Path2Models BMID000000140527, a genome-scale metabolic model of Corynebacterium glutamicum (strain ATCC 13032 / DSM 20300 / JCM 1318 / LMG 3730 / NCIMB 10025): 2 reactions and 3 genes.
The model assigns no subsystems; reactions are grouped by the KEGG pathway of their KEGG reaction, so a group may be only a fragment of its pathway. Arrows are two-way because the pipeline did not curate directions.

reaction | equation | compartment | EC | gene rule | PMID
succinyl-CoA:acetoacetate CoA-transferase | acetoacetate + succinyl-CoA(5-) <-> acetoacetyl-CoA(4-) + succinate(2-) | intracellular | 2.8.3.5 | CGL_RS11845 or CGL_RS11850 | -
Acetyl-CoA:acetyl-CoA C-acetyltransferase | CoA + acetoacetyl-CoA(4-) <-> 2 acetyl-CoA(4-) | intracellular | 2.3.1.16, 2.3.1.9 | CGL_RS11860 | -

Subsystem: Synthesis and degradation of ketone bodies